One subsystem of Path2Models BMID000000141100, a genome-scale metabolic model of Dickeya dadantii (strain Ech703): 2 reactions and 6 genes.
The model assigns no subsystems; reactions are grouped by the KEGG pathway of their KEGG reaction, so a group may be only a fragment of its pathway. Arrows are two-way because the pipeline did not curate directions.

- 2-oxoglutarate + L-tyrosine zwitterion <-> 3-(4-hydroxyphenyl)pyruvate + L-glutamate in the intracellular. L-tyrosine:2-oxoglutarate aminotransferase (EC 2.6.1.1, 2.6.1.5, 2.6.1.57, 2.6.1.9), encoded by Dd703_1457 or Dd703_1635 or Dd703_2229 or Dd703_0735.
- prephenate + NAD(+) <-> NADH(2-) + CO(2) + 3-(4-hydroxyphenyl)pyruvate in the intracellular. Prephenate:NAD+ oxidoreductase(decarboxylating) (EC 1.3.1.12, 1.3.1.43, 1.3.1.52), encoded by Dd703_2854 or MetaCyc_GHJU_2913_MONOMER.

Genes: Dd703_1457, Dd703_1635, Dd703_2229, Dd703_0735, Dd703_2854, MetaCyc_GHJU_2913_MONOMER

Subsystem: Novobiocin biosynthesis